Pathway: Peroxisome - Streptomyces sp. 71268
KEGG pathway strz04146
Organism: Streptomyces sp. 71268 (Prokaryotes > Bacteria > Actinomycetota > Streptomyces)
Projected from a reference pathway through KEGG orthologs, so not all of it need apply to this organism.
Only part of this genome's gene assignments is listed here.
Class: Cellular Processes > Transport and catabolism

Peroxisomes are essential organelles that play a key role in redox signalling and lipid homeostasis. They contribute to many crucial metabolic processes such as fatty acid oxidation, biosynthesis of ether lipids and free radical detoxification. The biogenesis of peroxisomes starts with the early peroxins PEX3, PEX16 and PEX19 and proceeds via several steps. The import of membrane proteins into peroxisomes needs PEX19 for recognition, targeting and insertion via docking at PEX3. Matrix proteins in the cytosol are recognized by peroxisomal targeting signals (PTS) and transported to the docking complex at the peroxisomal membrane. Peroxisomes' deficiencies lead to severe and often fatal inherited peroxisomal disorders (PD). PDs are usually classified in two groups. The first group is disorders of peroxisome biogenesis which include Zellweger syndrome, and the second group is single peroxisomal enzyme deficiencies.

Genes
- OYE22_09315: acyl-CoA oxidase [K00232; EC 1.3.3.6]
- OYE22_22600: hydroxymethylglutaryl-CoA lyase [K01640; EC 4.1.3.4]
- OYE22_00965: long-chain-fatty-acid--CoA ligase [K01897; EC 6.2.1.3]
- OYE22_05000: AMP-binding protein [K01897; EC 6.2.1.3]
- OYE22_05460: class I adenylate-forming enzyme family protein [K01897; EC 6.2.1.3]
- OYE22_13510: AMP-dependent synthetase/ligase [K01897; EC 6.2.1.3]
- OYE22_24055: long-chain fatty acid--CoA ligase [K01897; EC 6.2.1.3]
- OYE22_25750: long-chain-fatty-acid--CoA ligase [K01897; EC 6.2.1.3]
- OYE22_26155: AMP-dependent synthetase/ligase [K01897; EC 6.2.1.3]
- OYE22_28460: AMP-binding protein [K01897; EC 6.2.1.3]
- nudC (OYE22_10095): NAD+ diphosphatase [K03426; EC 3.6.1.22]
- OYE22_23635: superoxide dismutase [K04564; EC 1.15.1.1]
